A KEGG organism pathway
Organism: Cyclonatronum proteinivorum (Prokaryotes > Bacteria > Balneolota > Cyclonatronum) (part 1 of 6)
Derived from the reference map by orthology, which does not show that the pathway is active here.

## Reaction sequence 1
1. Acetyl-[acyl-carrier protein] + Malonyl-[acyl-carrier protein] <=> Acetoacetyl-[acp]. Acetyl-[acyl-carrier protein] + Malonyl-[acyl-carrier protein] <=> Acetoacetyl-[acp] + CO2 + Acyl-carrier protein (R04355, EC 2.3.1.179). Catalysed by 3-oxoacyl-[acyl-carrier-protein] synthase II: CYPRO_2294.
2. Acetoacetyl-[acp] <=> (3R)-3-Hydroxybutanoyl-[acyl-carrier protein]. (3R)-3-Hydroxybutanoyl-[acyl-carrier protein] + NADP+ <=> Acetoacetyl-[acp] + NADPH + H+ (R04533, EC 1.1.1.100). Catalysed by 3-oxoacyl-[acyl-carrier protein] reductase: CYPRO_0729, CYPRO_2292.
3. (3R)-3-Hydroxybutanoyl-[acyl-carrier protein] <=> But-2-enoyl-[acyl-carrier protein]. (3R)-3-Hydroxybutanoyl-[acyl-carrier protein] <=> But-2-enoyl-[acyl-carrier protein] + H2O (R04428, EC 4.2.1.59). Catalysed by 3-hydroxyacyl-[acyl-carrier-protein] dehydratase: CYPRO_2955.
4. But-2-enoyl-[acyl-carrier protein] <=> Butyryl-[acp]. Butyryl-[acp] + NAD+ <=> But-2-enoyl-[acyl-carrier protein] + NADH + H+ (R04429, EC 1.3.1.9). Catalysed by enoyl-[acyl-carrier protein] reductase I: CYPRO_2804; enoyl-[acyl-carrier protein] reductase II: CYPRO_1861. Alternatively: Butyryl-[acp] + NADP+ <=> But-2-enoyl-[acyl-carrier protein] + NADPH + H+ (R04430, EC 1.3.1.10). Catalysed by enoyl-[acyl-carrier protein] reductase I: CYPRO_2804.
5. Butyryl-[acp] + Malonyl-[acyl-carrier protein] <=> 3-Oxohexanoyl-[acp]. Butyryl-[acp] + Malonyl-[acyl-carrier protein] <=> 3-Oxohexanoyl-[acp] + CO2 + Acyl-carrier protein (R04952, EC 2.3.1.179). Catalysed by 3-oxoacyl-[acyl-carrier-protein] synthase II: CYPRO_2294.
6. 3-Oxohexanoyl-[acp] <=> (3R)-3-Hydroxyhexanoyl-[acyl-carrier protein]. (3R)-3-Hydroxyhexanoyl-[acyl-carrier protein] + NADP+ <=> 3-Oxohexanoyl-[acp] + NADPH + H+ (R04953, EC 1.1.1.100). Catalysed by 3-oxoacyl-[acyl-carrier protein] reductase: CYPRO_0729, CYPRO_2292.
7. (3R)-3-Hydroxyhexanoyl-[acyl-carrier protein] <=> trans-Hex-2-enoyl-[acp]. (3R)-3-Hydroxyhexanoyl-[acyl-carrier protein] <=> trans-Hex-2-enoyl-[acp] + H2O (R04954, EC 4.2.1.59). Catalysed by 3-hydroxyacyl-[acyl-carrier-protein] dehydratase: CYPRO_2955.
8. trans-Hex-2-enoyl-[acp] <=> Hexanoyl-[acp]. Hexanoyl-[acp] + NAD+ <=> trans-Hex-2-enoyl-[acp] + NADH + H+ (R04955, EC 1.3.1.9). Catalysed by enoyl-[acyl-carrier protein] reductase I: CYPRO_2804; enoyl-[acyl-carrier protein] reductase II: CYPRO_1861. Alternatively: Hexanoyl-[acp] + NADP+ <=> trans-Hex-2-enoyl-[acp] + NADPH + H+ (R04956, EC 1.3.1.10). Catalysed by enoyl-[acyl-carrier protein] reductase I: CYPRO_2804.
9. Hexanoyl-[acp] + Malonyl-[acyl-carrier protein] <=> 3-Oxooctanoyl-[acp]. Hexanoyl-[acp] + Malonyl-[acyl-carrier protein] <=> 3-Oxooctanoyl-[acp] + CO2 + Acyl-carrier protein (R04957, EC 2.3.1.179). Catalysed by 3-oxoacyl-[acyl-carrier-protein] synthase II: CYPRO_2294.
10. 3-Oxooctanoyl-[acp] <=> (3R)-3-Hydroxyoctanoyl-[acyl-carrier protein]. (3R)-3-Hydroxyoctanoyl-[acyl-carrier protein] + NADP+ <=> 3-Oxooctanoyl-[acp] + NADPH + H+ (R04536, EC 1.1.1.100). Catalysed by 3-oxoacyl-[acyl-carrier protein] reductase: CYPRO_0729, CYPRO_2292.
11. (3R)-3-Hydroxyoctanoyl-[acyl-carrier protein] <=> trans-Oct-2-enoyl-[acp]. (3R)-3-Hydroxyoctanoyl-[acyl-carrier protein] <=> trans-Oct-2-enoyl-[acp] + H2O (R04537, EC 4.2.1.59). Catalysed by 3-hydroxyacyl-[acyl-carrier-protein] dehydratase: CYPRO_2955.
12. trans-Oct-2-enoyl-[acp] <=> Octanoyl-[acp]. Octanoyl-[acp] + NAD+ <=> trans-Oct-2-enoyl-[acp] + NADH + H+ (R04958, EC 1.3.1.9). Catalysed by enoyl-[acyl-carrier protein] reductase I: CYPRO_2804; enoyl-[acyl-carrier protein] reductase II: CYPRO_1861. Alternatively: Octanoyl-[acp] + NADP+ <=> trans-Oct-2-enoyl-[acp] + NADPH + H+ (R04959, EC 1.3.1.10). Catalysed by enoyl-[acyl-carrier protein] reductase I: CYPRO_2804.
13. Octanoyl-[acp] + Malonyl-[acyl-carrier protein] <=> 3-Oxodecanoyl-[acp]. Octanoyl-[acp] + Malonyl-[acyl-carrier protein] <=> 3-Oxodecanoyl-[acp] + CO2 + Acyl-carrier protein (R04960, EC 2.3.1.179). Catalysed by 3-oxoacyl-[acyl-carrier-protein] synthase II: CYPRO_2294.
14. 3-Oxodecanoyl-[acp] <=> (3R)-3-Hydroxydecanoyl-[acyl-carrier protein]. (3R)-3-Hydroxydecanoyl-[acyl-carrier protein] + NADP+ <=> 3-Oxodecanoyl-[acp] + NADPH (R04534, EC 1.1.1.100). Catalysed by 3-oxoacyl-[acyl-carrier protein] reductase: CYPRO_0729, CYPRO_2292.
15. (3R)-3-Hydroxydecanoyl-[acyl-carrier protein] <=> trans-Dec-2-enoyl-[acp]. (3R)-3-Hydroxydecanoyl-[acyl-carrier protein] <=> trans-Dec-2-enoyl-[acp] + H2O (R04535, EC 4.2.1.59). Catalysed by 3-hydroxyacyl-[acyl-carrier-protein] dehydratase: CYPRO_2955.
16. trans-Dec-2-enoyl-[acp] <=> Decanoyl-[acp]. Decanoyl-[acp] + NAD+ <=> trans-Dec-2-enoyl-[acp] + NADH + H+ (R04961, EC 1.3.1.9). Catalysed by enoyl-[acyl-carrier protein] reductase I: CYPRO_2804; enoyl-[acyl-carrier protein] reductase II: CYPRO_1861. Alternatively: Decanoyl-[acp] + NADP+ <=> trans-Dec-2-enoyl-[acp] + NADPH + H+ (R04962, EC 1.3.1.10). Catalysed by enoyl-[acyl-carrier protein] reductase I: CYPRO_2804.
17. Decanoyl-[acp] + Malonyl-[acyl-carrier protein] <=> 3-Oxododecanoyl-[acp]. Decanoyl-[acp] + Malonyl-[acyl-carrier protein] <=> 3-Oxododecanoyl-[acp] + CO2 + Acyl-carrier protein (R04963, EC 2.3.1.179). Catalysed by 3-oxoacyl-[acyl-carrier-protein] synthase II: CYPRO_2294.
18. 3-Oxododecanoyl-[acp] <=> (3R)-3-Hydroxydodecanoyl-[acyl-carrier protein]. (3R)-3-Hydroxydodecanoyl-[acyl-carrier protein] + NADP+ <=> 3-Oxododecanoyl-[acp] + NADPH + H+ (R04964, EC 1.1.1.100). Catalysed by 3-oxoacyl-[acyl-carrier protein] reductase: CYPRO_0729, CYPRO_2292.
19. (3R)-3-Hydroxydodecanoyl-[acyl-carrier protein] <=> trans-Dodec-2-enoyl-[acp]. (3R)-3-Hydroxydodecanoyl-[acyl-carrier protein] <=> trans-Dodec-2-enoyl-[acp] + H2O (R04965, EC 4.2.1.59). Catalysed by 3-hydroxyacyl-[acyl-carrier-protein] dehydratase: CYPRO_2955.
20. trans-Dodec-2-enoyl-[acp] <=> Dodecanoyl-[acyl-carrier protein]. Dodecanoyl-[acyl-carrier protein] + NAD+ <=> trans-Dodec-2-enoyl-[acp] + NADH + H+ (R04724, EC 1.3.1.9). Catalysed by enoyl-[acyl-carrier protein] reductase I: CYPRO_2804; enoyl-[acyl-carrier protein] reductase II: CYPRO_1861. Alternatively: Dodecanoyl-[acyl-carrier protein] + NADP+ <=> trans-Dodec-2-enoyl-[acp] + NADPH + H+ (R04725, EC 1.3.1.10). Catalysed by enoyl-[acyl-carrier protein] reductase I: CYPRO_2804.
21. Dodecanoyl-[acyl-carrier protein] + Malonyl-[acyl-carrier protein] <=> 3-Oxotetradecanoyl-[acp]. Dodecanoyl-[acyl-carrier protein] + Malonyl-[acyl-carrier protein] <=> 3-Oxotetradecanoyl-[acp] + CO2 + Acyl-carrier protein (R04726, EC 2.3.1.179). Catalysed by 3-oxoacyl-[acyl-carrier-protein] synthase II: CYPRO_2294.
22. 3-Oxotetradecanoyl-[acp] <=> (3R)-3-Hydroxytetradecanoyl-[acyl-carrier protein]. (3R)-3-Hydroxytetradecanoyl-[acyl-carrier protein] + NADP+ <=> 3-Oxotetradecanoyl-[acp] + NADPH + H+ (R04566, EC 1.1.1.100). Catalysed by 3-oxoacyl-[acyl-carrier protein] reductase: CYPRO_0729, CYPRO_2292.
23. (3R)-3-Hydroxytetradecanoyl-[acyl-carrier protein] <=> trans-Tetradec-2-enoyl-[acp]. (3R)-3-Hydroxytetradecanoyl-[acyl-carrier protein] <=> trans-Tetradec-2-enoyl-[acp] + H2O (R04568, EC 4.2.1.59). Catalysed by 3-hydroxyacyl-[acyl-carrier-protein] dehydratase: CYPRO_2955.
24. trans-Tetradec-2-enoyl-[acp] <=> Tetradecanoyl-[acp]. Tetradecanoyl-[acp] + NAD+ <=> trans-Tetradec-2-enoyl-[acp] + NADH + H+ (R04966, EC 1.3.1.9). Catalysed by enoyl-[acyl-carrier protein] reductase I: CYPRO_2804; enoyl-[acyl-carrier protein] reductase II: CYPRO_1861. Alternatively: Tetradecanoyl-[acp] + NADP+ <=> trans-Tetradec-2-enoyl-[acp] + NADPH + H+ (R04967, EC 1.3.1.10). Catalysed by enoyl-[acyl-carrier protein] reductase I: CYPRO_2804.
25. Tetradecanoyl-[acp] + Malonyl-[acyl-carrier protein] <=> 3-Oxohexadecanoyl-[acp]. Tetradecanoyl-[acp] + Malonyl-[acyl-carrier protein] <=> 3-Oxohexadecanoyl-[acp] + CO2 + Acyl-carrier protein (R04968, EC 2.3.1.179). Catalysed by 3-oxoacyl-[acyl-carrier-protein] synthase II: CYPRO_2294.
26. 3-Oxohexadecanoyl-[acp] <=> (3R)-3-Hydroxypalmitoyl-[acyl-carrier protein]. (3R)-3-Hydroxypalmitoyl-[acyl-carrier protein] + NADP+ <=> 3-Oxohexadecanoyl-[acp] + NADPH + H+ (R04543, EC 1.1.1.100). Catalysed by 3-oxoacyl-[acyl-carrier protein] reductase: CYPRO_0729, CYPRO_2292.
27. (3R)-3-Hydroxypalmitoyl-[acyl-carrier protein] <=> trans-Hexadec-2-enoyl-[acp]. (3R)-3-Hydroxypalmitoyl-[acyl-carrier protein] <=> trans-Hexadec-2-enoyl-[acp] + H2O (R04544, EC 4.2.1.59). Catalysed by 3-hydroxyacyl-[acyl-carrier-protein] dehydratase: CYPRO_2955.
28. trans-Hexadec-2-enoyl-[acp] <=> Hexadecanoyl-[acp]. Hexadecanoyl-[acp] + NAD+ <=> trans-Hexadec-2-enoyl-[acp] + NADH + H+ (R04969, EC 1.3.1.9). Catalysed by enoyl-[acyl-carrier protein] reductase I: CYPRO_2804; enoyl-[acyl-carrier protein] reductase II: CYPRO_1861. Alternatively: Hexadecanoyl-[acp] + NADP+ <=> trans-Hexadec-2-enoyl-[acp] + NADPH + H+ (R04970, EC 1.3.1.10). Catalysed by enoyl-[acyl-carrier protein] reductase I: CYPRO_2804.

## Reaction sequence 2
1. Palmitoyl-CoA <=> trans-Hexadec-2-enoyl-CoA. Palmitoyl-CoA + FAD <=> trans-Hexadec-2-enoyl-CoA + FADH2 (R01279, EC 1.3.99.-). Catalysed by acyl-CoA dehydrogenase: CYPRO_1999.
2. trans-Hexadec-2-enoyl-CoA <=> (S)-3-Hydroxyhexadecanoyl-CoA. (S)-3-Hydroxyhexadecanoyl-CoA <=> trans-Hexadec-2-enoyl-CoA + H2O (R04738, EC 4.2.1.17). Catalysed by 3-hydroxyacyl-CoA dehydrogenase / enoyl-CoA hydratase / 3-hydroxybutyryl-CoA epimerase: CYPRO_0423.
3. (S)-3-Hydroxyhexadecanoyl-CoA <=> 3-Oxopalmitoyl-CoA. (S)-3-Hydroxyhexadecanoyl-CoA + NAD+ <=> 3-Oxopalmitoyl-CoA + NADH + H+ (R04737, EC 1.1.1.35). Catalysed by 3-hydroxyacyl-CoA dehydrogenase / enoyl-CoA hydratase / 3-hydroxybutyryl-CoA epimerase: CYPRO_0423; 3-hydroxyacyl-CoA dehydrogenase: CYPRO_2001.
4. 3-Oxopalmitoyl-CoA <=> Tetradecanoyl-CoA + Acetyl-CoA. Tetradecanoyl-CoA + Acetyl-CoA <=> CoA + 3-Oxopalmitoyl-CoA (R03991, EC 2.3.1.16). Catalysed by acetyl-CoA acyltransferase: CYPRO_2000; acetyl-CoA acyltransferase: CYPRO_0422.
5. Tetradecanoyl-CoA <=> trans-Tetradec-2-enoyl-CoA. Tetradecanoyl-CoA + FAD <=> trans-Tetradec-2-enoyl-CoA + FADH2 (R03990, EC 1.3.99.-). Catalysed by acyl-CoA dehydrogenase: CYPRO_1999.
6. trans-Tetradec-2-enoyl-CoA <=> (S)-3-Hydroxytetradecanoyl-CoA. (S)-3-Hydroxytetradecanoyl-CoA <=> trans-Tetradec-2-enoyl-CoA + H2O (R04740, EC 4.2.1.17). Catalysed by 3-hydroxyacyl-CoA dehydrogenase / enoyl-CoA hydratase / 3-hydroxybutyryl-CoA epimerase: CYPRO_0423.
7. (S)-3-Hydroxytetradecanoyl-CoA <=> 3-Oxotetradecanoyl-CoA. (S)-3-Hydroxytetradecanoyl-CoA + NAD+ <=> 3-Oxotetradecanoyl-CoA + NADH (R04739, EC 1.1.1.35). Catalysed by 3-hydroxyacyl-CoA dehydrogenase / enoyl-CoA hydratase / 3-hydroxybutyryl-CoA epimerase: CYPRO_0423; 3-hydroxyacyl-CoA dehydrogenase: CYPRO_2001.
8. 3-Oxotetradecanoyl-CoA <=> Lauroyl-CoA + Acetyl-CoA. Lauroyl-CoA + Acetyl-CoA <=> CoA + 3-Oxotetradecanoyl-CoA (R03858, EC 2.3.1.16). Catalysed by acetyl-CoA acyltransferase: CYPRO_2000; acetyl-CoA acyltransferase: CYPRO_0422.
9. Lauroyl-CoA <=> 2-trans-Dodecenoyl-CoA. Lauroyl-CoA + FAD <=> 2-trans-Dodecenoyl-CoA + FADH2 (R03857, EC 1.3.99.-). Catalysed by acyl-CoA dehydrogenase: CYPRO_1999.
10. 2-trans-Dodecenoyl-CoA <=> (S)-3-Hydroxydodecanoyl-CoA. (S)-3-Hydroxydodecanoyl-CoA <=> 2-trans-Dodecenoyl-CoA + H2O (R04170, EC 4.2.1.17). Catalysed by 3-hydroxyacyl-CoA dehydrogenase / enoyl-CoA hydratase / 3-hydroxybutyryl-CoA epimerase: CYPRO_0423.
11. (S)-3-Hydroxydodecanoyl-CoA <=> 3-Oxododecanoyl-CoA. (S)-3-Hydroxydodecanoyl-CoA + NAD+ <=> 3-Oxododecanoyl-CoA + NADH + H+ (R04741, EC 1.1.1.35). Catalysed by 3-hydroxyacyl-CoA dehydrogenase / enoyl-CoA hydratase / 3-hydroxybutyryl-CoA epimerase: CYPRO_0423; 3-hydroxyacyl-CoA dehydrogenase: CYPRO_2001.
12. 3-Oxododecanoyl-CoA <=> Decanoyl-CoA + Acetyl-CoA. Decanoyl-CoA + Acetyl-CoA <=> CoA + 3-Oxododecanoyl-CoA (R04742, EC 2.3.1.16). Catalysed by acetyl-CoA acyltransferase: CYPRO_2000; acetyl-CoA acyltransferase: CYPRO_0422.
13. Decanoyl-CoA <=> trans-Dec-2-enoyl-CoA. Decanoyl-CoA + FAD <=> trans-Dec-2-enoyl-CoA + FADH2 (R04754, EC 1.3.99.-). Catalysed by acyl-CoA dehydrogenase: CYPRO_1999.
14. trans-Dec-2-enoyl-CoA <=> (S)-Hydroxydecanoyl-CoA. (S)-Hydroxydecanoyl-CoA <=> trans-Dec-2-enoyl-CoA + H2O (R04744, EC 4.2.1.17). Catalysed by 3-hydroxyacyl-CoA dehydrogenase / enoyl-CoA hydratase / 3-hydroxybutyryl-CoA epimerase: CYPRO_0423.
15. (S)-Hydroxydecanoyl-CoA <=> 3-Oxodecanoyl-CoA. (S)-Hydroxydecanoyl-CoA + NAD+ <=> 3-Oxodecanoyl-CoA + NADH + H+ (R04743, EC 1.1.1.35). Catalysed by 3-hydroxyacyl-CoA dehydrogenase: CYPRO_2001.
16. 3-Oxodecanoyl-CoA <=> Octanoyl-CoA + Acetyl-CoA. Octanoyl-CoA + Acetyl-CoA <=> CoA + 3-Oxodecanoyl-CoA (R03778, EC 2.3.1.16). Catalysed by acetyl-CoA acyltransferase: CYPRO_2000; acetyl-CoA acyltransferase: CYPRO_0422.
17. Octanoyl-CoA <=> trans-Oct-2-enoyl-CoA. Octanoyl-CoA + FAD <=> trans-Oct-2-enoyl-CoA + FADH2 (R03777, EC 1.3.99.-). Catalysed by acyl-CoA dehydrogenase: CYPRO_1999.
18. trans-Oct-2-enoyl-CoA <=> (S)-3-Hydroxyoctanoyl-CoA. (S)-3-Hydroxyoctanoyl-CoA <=> trans-Oct-2-enoyl-CoA + H2O (R04746, EC 4.2.1.17). Catalysed by 3-hydroxyacyl-CoA dehydrogenase / enoyl-CoA hydratase / 3-hydroxybutyryl-CoA epimerase: CYPRO_0423.
19. (S)-3-Hydroxyoctanoyl-CoA <=> 3-Oxooctanoyl-CoA. (S)-3-Hydroxyoctanoyl-CoA + NAD+ <=> 3-Oxooctanoyl-CoA + NADH + H+ (R04745, EC 1.1.1.35). Catalysed by 3-hydroxyacyl-CoA dehydrogenase / enoyl-CoA hydratase / 3-hydroxybutyryl-CoA epimerase: CYPRO_0423; 3-hydroxyacyl-CoA dehydrogenase: CYPRO_2001.
20. 3-Oxooctanoyl-CoA <=> Hexanoyl-CoA + Acetyl-CoA. Hexanoyl-CoA + Acetyl-CoA <=> CoA + 3-Oxooctanoyl-CoA (R04747, EC 2.3.1.16). Catalysed by acetyl-CoA acyltransferase: CYPRO_2000; acetyl-CoA acyltransferase: CYPRO_0422.
21. Hexanoyl-CoA <=> trans-Hex-2-enoyl-CoA. Hexanoyl-CoA + FAD <=> trans-Hex-2-enoyl-CoA + FADH2 (R04751, EC 1.3.99.-). Catalysed by acyl-CoA dehydrogenase: CYPRO_1999.
22. trans-Hex-2-enoyl-CoA <=> (S)-Hydroxyhexanoyl-CoA. (S)-Hydroxyhexanoyl-CoA <=> trans-Hex-2-enoyl-CoA + H2O (R04749, EC 4.2.1.17). Catalysed by 3-hydroxyacyl-CoA dehydrogenase / enoyl-CoA hydratase / 3-hydroxybutyryl-CoA epimerase: CYPRO_0423.
23. (S)-Hydroxyhexanoyl-CoA <=> 3-Oxohexanoyl-CoA. (S)-Hydroxyhexanoyl-CoA + NAD+ <=> 3-Oxohexanoyl-CoA + NADH + H+ (R04748, EC 1.1.1.35). Catalysed by 3-hydroxyacyl-CoA dehydrogenase / enoyl-CoA hydratase / 3-hydroxybutyryl-CoA epimerase: CYPRO_0423; 3-hydroxyacyl-CoA dehydrogenase: CYPRO_2001.
24. 3-Oxohexanoyl-CoA <=> Butanoyl-CoA + Acetyl-CoA. Acetyl-CoA + Butanoyl-CoA <=> CoA + 3-Oxohexanoyl-CoA (R01177, EC 2.3.1.16, 2.3.1.9). Catalysed by acetyl-CoA C-acetyltransferase: CYPRO_0882; acetyl-CoA acyltransferase: CYPRO_2000; acetyl-CoA acyltransferase: CYPRO_0422.
25. Butanoyl-CoA <=> Crotonoyl-CoA. Butanoyl-CoA + FAD <=> FADH2 + Crotonoyl-CoA (R01175, EC 1.3.99.-). Catalysed by acyl-CoA dehydrogenase: CYPRO_1999.
26. Crotonoyl-CoA <=> (S)-3-Hydroxybutanoyl-CoA. (S)-3-Hydroxybutanoyl-CoA <=> Crotonoyl-CoA + H2O (R03026, EC 4.2.1.150, 4.2.1.17). Catalysed by short-chain-enoyl-CoA hydratase: CYPRO_1668; 3-hydroxyacyl-CoA dehydrogenase / enoyl-CoA hydratase / 3-hydroxybutyryl-CoA epimerase: CYPRO_0423.
27. (S)-3-Hydroxybutanoyl-CoA <=> Acetoacetyl-CoA. (S)-3-Hydroxybutanoyl-CoA + NAD+ <=> Acetoacetyl-CoA + NADH + H+ (R01975, EC 1.1.1.35). Catalysed by 3-hydroxyacyl-CoA dehydrogenase / enoyl-CoA hydratase / 3-hydroxybutyryl-CoA epimerase: CYPRO_0423; 3-hydroxyacyl-CoA dehydrogenase: CYPRO_2001.
28. Acetoacetyl-CoA <=> Acetyl-CoA. 2 Acetyl-CoA <=> CoA + Acetoacetyl-CoA (R00238, EC 2.3.1.16, 2.3.1.9). Catalysed by acetyl-CoA C-acetyltransferase: CYPRO_0882; acetyl-CoA acyltransferase: CYPRO_2000; acetyl-CoA acyltransferase: CYPRO_0422.

## Reaction sequence 3
1. Acetyl-CoA + Oxaloacetate <=> Citrate. Citrate + CoA <=> Acetyl-CoA + H2O + Oxaloacetate (R00351, EC 2.3.3.1, 2.3.3.5). Catalysed by citrate synthase: CYPRO_2896.
2. Citrate <=> Isocitrate. Citrate <=> cis-Aconitate + H2O (R01325, EC 4.2.1.3). Catalysed by aconitate hydratase: CYPRO_0494. Then: Isocitrate <=> cis-Aconitate + H2O (R01900, EC 4.2.1.3). Catalysed by aconitate hydratase: CYPRO_0494. Alternatively: Citrate <=> Isocitrate (R01324, EC 4.2.1.3). Catalysed by aconitate hydratase: CYPRO_0494.
3. Isocitrate <=> 2-Oxoglutarate. Isocitrate + NADP+ <=> Oxalosuccinate + NADPH + H+ (R01899, EC 1.1.1.42). Catalysed by isocitrate dehydrogenase: CYPRO_1735. Then: Oxalosuccinate <=> 2-Oxoglutarate + CO2 (R00268, EC 1.1.1.42). Catalysed by isocitrate dehydrogenase: CYPRO_1735. Alternatively: Isocitrate + NADP+ <=> 2-Oxoglutarate + CO2 + NADPH + H+ (R00267, EC 1.1.1.42). Catalysed by isocitrate dehydrogenase: CYPRO_1735. Alternatively: Isocitrate + NAD+ <=> 2-Oxoglutarate + CO2 + NADH + H+ (R00709, EC 1.1.1.41). Catalysed by isocitrate dehydrogenase (NAD+): CYPRO_1551.
4. 2-Oxoglutarate + Enzyme N6-(lipoyl)lysine => [Dihydrolipoyllysine-residue succinyltransferase] S-succinyldihydrolipoyllysine. 2-Oxoglutarate + Thiamin diphosphate <=> 3-Carboxy-1-hydroxypropyl-ThPP + CO2 (R00621, EC 1.2.4.2). Catalysed by multifunctional 2-oxoglutarate metabolism enzyme: CYPRO_2637. Then: 3-Carboxy-1-hydroxypropyl-ThPP + Enzyme N6-(lipoyl)lysine <=> [Dihydrolipoyllysine-residue succinyltransferase] S-succinyldihydrolipoyllysine + Thiamin diphosphate (R03316, EC 1.2.4.2). Catalysed by multifunctional 2-oxoglutarate metabolism enzyme: CYPRO_2637. Alternatively: 2-Oxoglutarate + Enzyme N6-(lipoyl)lysine <=> [Dihydrolipoyllysine-residue succinyltransferase] S-succinyldihydrolipoyllysine + CO2 (R01700, EC 1.2.4.2). Catalysed by multifunctional 2-oxoglutarate metabolism enzyme: CYPRO_2637.
5. [Dihydrolipoyllysine-residue succinyltransferase] S-succinyldihydrolipoyllysine => Succinyl-CoA + Enzyme N6-(dihydrolipoyl)lysine. Succinyl-CoA + Enzyme N6-(dihydrolipoyl)lysine <=> CoA + [Dihydrolipoyllysine-residue succinyltransferase] S-succinyldihydrolipoyllysine (R02570, EC 2.3.1.61). Catalysed by 2-oxoglutarate dehydrogenase E2 component (dihydrolipoamide succinyltransferase): CYPRO_0709; multifunctional 2-oxoglutarate metabolism enzyme: CYPRO_2637.
6. Enzyme N6-(dihydrolipoyl)lysine <=> Enzyme N6-(lipoyl)lysine. Enzyme N6-(dihydrolipoyl)lysine + NAD+ <=> Enzyme N6-(lipoyl)lysine + NADH + H+ (R07618, EC 1.8.1.4). Catalysed by dihydrolipoyl dehydrogenase: CYPRO_0545.
Alternative to steps 4-5: 2-Oxoglutarate <=> Succinyl-CoA. 2 Reduced ferredoxin + Succinyl-CoA + CO2 + 2 H+ <=> 2 Oxidized ferredoxin + 2-Oxoglutarate + CoA (R01197, EC 1.2.7.11, 1.2.7.3). Catalysed by 2-oxoglutarate/2-oxoacid ferredoxin oxidoreductase subunit alpha: CYPRO_3295; 2-oxoglutarate/2-oxoacid ferredoxin oxidoreductase subunit beta: CYPRO_3294.
7. Succinyl-CoA <=> Succinate. ATP + Succinate + CoA <=> ADP + Orthophosphate + Succinyl-CoA (R00405, EC 6.2.1.5). Catalysed by succinyl-CoA synthetase alpha subunit: CYPRO_1927; succinyl-CoA synthetase beta subunit: CYPRO_0782.
8. Succinate <=> Fumarate. Quinone + Succinate <=> Hydroquinone + Fumarate (R02164, EC 1.3.5.1). Catalysed by succinate dehydrogenase flavoprotein subunit: CYPRO_0901; succinate dehydrogenase iron-sulfur subunit: CYPRO_0902; succinate dehydrogenase cytochrome b subunit: CYPRO_0900.
9. Fumarate <=> (S)-Malate. (S)-Malate <=> Fumarate + H2O (R01082, EC 4.2.1.2). Catalysed by fumarate hydratase, class II: CYPRO_1400.
10. (S)-Malate <=> Oxaloacetate. (S)-Malate + NAD+ <=> Oxaloacetate + NADH + H+ (R00342, EC 1.1.1.37). Catalysed by malate dehydrogenase: CYPRO_0073.

## Reaction sequence 4 (genes listed for only part of it)
1. GTP <=> Formamidopyrimidine nucleoside triphosphate. GTP + H2O <=> Formamidopyrimidine nucleoside triphosphate (R00428, EC 3.5.4.16). Catalysed by GTP cyclohydrolase IB: CYPRO_2304.
2. Formamidopyrimidine nucleoside triphosphate <=> 2,5-Diaminopyrimidine nucleoside triphosphate. Formamidopyrimidine nucleoside triphosphate + H2O <=> 2,5-Diaminopyrimidine nucleoside triphosphate + Formate (R05046, EC 3.5.4.16). Catalysed by GTP cyclohydrolase IB: CYPRO_2304.
3. 2,5-Diaminopyrimidine nucleoside triphosphate <=> 2,5-Diamino-6-(5'-triphosphoryl-3',4'-trihydroxy-2'-oxopentyl)-amino-4-oxopyrimidine (R05048, EC 3.5.4.16). Catalysed by GTP cyclohydrolase IB: CYPRO_2304.
4. 2,5-Diamino-6-(5'-triphosphoryl-3',4'-trihydroxy-2'-oxopentyl)-amino-4-oxopyrimidine <=> 7,8-Dihydroneopterin 3'-triphosphate. 7,8-Dihydroneopterin 3'-triphosphate + H2O <=> 2,5-Diamino-6-(5'-triphosphoryl-3',4'-trihydroxy-2'-oxopentyl)-amino-4-oxopyrimidine (R04639, EC 3.5.4.16). Catalysed by GTP cyclohydrolase IB: CYPRO_2304.
5. 7,8-Dihydroneopterin 3'-triphosphate <=> Dihydroneopterin phosphate. 7,8-Dihydroneopterin 3'-triphosphate + H2O <=> Dihydroneopterin phosphate + Diphosphate (R04638, EC 3.6.1.67). Catalysed by dihydroneopterin triphosphate diphosphatase: CYPRO_1160.
6. Dihydroneopterin phosphate <=> 7,8-Dihydroneopterin. Reaction R04621. No gene is listed for this step.
Alternative to steps 5-6: 7,8-Dihydroneopterin 3'-triphosphate <=> 7,8-Dihydroneopterin. 7,8-Dihydroneopterin 3'-triphosphate + 3 H2O <=> 7,8-Dihydroneopterin + 3 Orthophosphate (R04620, EC 3.1.3.1). Catalysed by alkaline phosphatase: CYPRO_1401.
7. 7,8-Dihydroneopterin <=> 6-(Hydroxymethyl)-7,8-dihydropterin. 7,8-Dihydroneopterin <=> Glycolaldehyde + 6-(Hydroxymethyl)-7,8-dihydropterin (R03504, EC 4.1.2.25). Catalysed by 7,8-dihydroneopterin aldolase/epimerase/oxygenase: CYPRO_0002.
8. 6-(Hydroxymethyl)-7,8-dihydropterin <=> 6-Hydroxymethyl-7,8-dihydropterin diphosphate. ATP + 6-(Hydroxymethyl)-7,8-dihydropterin <=> AMP + 6-Hydroxymethyl-7,8-dihydropterin diphosphate (R03503, EC 2.7.6.3). Catalysed by 2-amino-4-hydroxy-6-hydroxymethyldihydropteridine diphosphokinase: CYPRO_0003.
9. From the product of step 7: 6-(Hydroxymethyl)-7,8-dihydropterin <=> Dihydropteroate. 6-(Hydroxymethyl)-7,8-dihydropterin + 4-Aminobenzoate <=> Dihydropteroate + H2O (R03066, EC 2.5.1.15). Catalysed by dihydropteroate synthase: CYPRO_3147.
10. From the product of step 8: 6-Hydroxymethyl-7,8-dihydropterin diphosphate <=> Dihydropteroate. 6-Hydroxymethyl-7,8-dihydropterin diphosphate + 4-Aminobenzoate <=> Diphosphate + Dihydropteroate (R03067, EC 2.5.1.15). Catalysed by dihydropteroate synthase: CYPRO_3147.
11. Dihydropteroate <=> Dihydrofolate. ATP + Dihydropteroate + L-Glutamate <=> ADP + Orthophosphate + Dihydrofolate (R02237, EC 6.3.2.12, 6.3.2.17). Catalysed by dihydrofolate synthase / folylpolyglutamate synthase: CYPRO_1376.
12. Dihydrofolate <=> Tetrahydrofolate. Tetrahydrofolate + NAD+ <=> Dihydrofolate + NADH + H+ (R00936, EC 1.5.1.3). Catalysed by dihydrofolate reductase: CYPRO_2298. Alternatively: Tetrahydrofolate + NADP+ <=> Dihydrofolate + NADPH + H+ (R00939, EC 1.5.1.3). Catalysed by dihydrofolate reductase: CYPRO_2298.

## Reaction sequence 5
1. 5-Phospho-alpha-D-ribose 1-diphosphate + L-Glutamine <=> 5-Phosphoribosylamine. 5-Phosphoribosylamine + Diphosphate + L-Glutamate <=> L-Glutamine + 5-Phospho-alpha-D-ribose 1-diphosphate + H2O (R01072, EC 2.4.2.14). Catalysed by amidophosphoribosyltransferase: CYPRO_1151.
2. 5-Phosphoribosylamine <=> 5'-Phosphoribosylglycinamide. ATP + 5-Phosphoribosylamine + Glycine <=> ADP + Orthophosphate + 5'-Phosphoribosylglycinamide (R04144, EC 6.3.4.13). Catalysed by phosphoribosylamine---glycine ligase: CYPRO_2109.
3. 5'-Phosphoribosylglycinamide <=> 5'-Phosphoribosyl-N-formylglycinamide. 10-Formyltetrahydrofolate + 5'-Phosphoribosylglycinamide <=> Tetrahydrofolate + 5'-Phosphoribosyl-N-formylglycinamide (R04325, EC 2.1.2.2). Catalysed by phosphoribosylglycinamide formyltransferase 1: CYPRO_2608.
4. 5'-Phosphoribosyl-N-formylglycinamide <=> 2-(Formamido)-N1-(5'-phosphoribosyl)acetamidine. ATP + 5'-Phosphoribosyl-N-formylglycinamide + L-Glutamine + H2O <=> ADP + Orthophosphate + 2-(Formamido)-N1-(5'-phosphoribosyl)acetamidine + L-Glutamate (R04463, EC 6.3.5.3). Catalysed by phosphoribosylformylglycinamidine synthase subunit PurS: CYPRO_0930; phosphoribosylformylglycinamidine synthase subunit PurQ / glutaminase: CYPRO_0929; phosphoribosylformylglycinamidine synthase subunit PurL: CYPRO_1491.
5. 2-(Formamido)-N1-(5'-phosphoribosyl)acetamidine <=> Aminoimidazole ribotide. ATP + 2-(Formamido)-N1-(5'-phosphoribosyl)acetamidine <=> ADP + Orthophosphate + Aminoimidazole ribotide (R04208, EC 6.3.3.1). Catalysed by phosphoribosylformylglycinamidine cyclo-ligase: CYPRO_0200.
6. Aminoimidazole ribotide <=> 5-Carboxyamino-1-(5-phospho-D-ribosyl)imidazole. ATP + Aminoimidazole ribotide + HCO3- <=> ADP + Orthophosphate + 5-Carboxyamino-1-(5-phospho-D-ribosyl)imidazole (R07404, EC 6.3.4.18). Catalysed by 5-(carboxyamino)imidazole ribonucleotide synthase: CYPRO_2162.
7. 5-Carboxyamino-1-(5-phospho-D-ribosyl)imidazole <=> 1-(5-Phospho-D-ribosyl)-5-amino-4-imidazolecarboxylate (R07405, EC 5.4.99.18). Catalysed by 5-(carboxyamino)imidazole ribonucleotide mutase: CYPRO_2163.
8. 1-(5-Phospho-D-ribosyl)-5-amino-4-imidazolecarboxylate <=> 1-(5'-Phosphoribosyl)-5-amino-4-(N-succinocarboxamide)-imidazole. ATP + 1-(5-Phospho-D-ribosyl)-5-amino-4-imidazolecarboxylate + L-Aspartate <=> ADP + Orthophosphate + 1-(5'-Phosphoribosyl)-5-amino-4-(N-succinocarboxamide)-imidazole (R04591, EC 6.3.2.6). Catalysed by phosphoribosylaminoimidazole-succinocarboxamide synthase: CYPRO_2101.
9. 1-(5'-Phosphoribosyl)-5-amino-4-(N-succinocarboxamide)-imidazole <=> 1-(5'-Phosphoribosyl)-5-amino-4-imidazolecarboxamide. 1-(5'-Phosphoribosyl)-5-amino-4-(N-succinocarboxamide)-imidazole <=> Fumarate + 1-(5'-Phosphoribosyl)-5-amino-4-imidazolecarboxamide (R04559, EC 4.3.2.2). Catalysed by adenylosuccinate lyase: CYPRO_0338.
10. 1-(5'-Phosphoribosyl)-5-amino-4-imidazolecarboxamide <=> 1-(5'-Phosphoribosyl)-5-formamido-4-imidazolecarboxamide. 10-Formyltetrahydrofolate + 1-(5'-Phosphoribosyl)-5-amino-4-imidazolecarboxamide <=> Tetrahydrofolate + 1-(5'-Phosphoribosyl)-5-formamido-4-imidazolecarboxamide (R04560, EC 2.1.2.3). Catalysed by phosphoribosylaminoimidazolecarboxamide formyltransferase / IMP cyclohydrolase: CYPRO_2609.
11. 1-(5'-Phosphoribosyl)-5-formamido-4-imidazolecarboxamide <=> IMP. IMP + H2O <=> 1-(5'-Phosphoribosyl)-5-formamido-4-imidazolecarboxamide (R01127, EC 3.5.4.10). Catalysed by phosphoribosylaminoimidazolecarboxamide formyltransferase / IMP cyclohydrolase: CYPRO_2609.

## Reaction sequence 6
1. alpha-D-Glucose <=> alpha-D-Glucose 6-phosphate. ATP + alpha-D-Glucose <=> ADP + alpha-D-Glucose 6-phosphate (R01786, EC 2.7.1.2). Catalysed by glucokinase: CYPRO_0765. Alternatively: Polyphosphate + alpha-D-Glucose <=> Polyphosphate + alpha-D-Glucose 6-phosphate (R02189, EC 2.7.1.63). Catalysed by polyphosphate glucokinase: CYPRO_0632.
2. alpha-D-Glucose 6-phosphate <=> D-Fructose 6-phosphate (R13199, EC 5.3.1.9). Catalysed by glucose-6-phosphate isomerase: CYPRO_2286; glucose/mannose-6-phosphate isomerase: CYPRO_2710.
3. D-Fructose 6-phosphate <=> D-Fructose 1,6-bisphosphate. ATP + D-Fructose 6-phosphate <=> ADP + D-Fructose 1,6-bisphosphate (R00756, EC 2.7.1.11). Catalysed by 6-phosphofructokinase 1: CYPRO_2285; ATP-dependent phosphofructokinase / diphosphate-dependent phosphofructokinase: CYPRO_1284.
4. D-Fructose 1,6-bisphosphate <=> Glycerone phosphate + D-Glyceraldehyde 3-phosphate (R01068, EC 4.1.2.13). Catalysed by fructose-bisphosphate aldolase, class I: CYPRO_1860.
5. Glycerone phosphate <=> D-Glyceraldehyde 3-phosphate. D-Glyceraldehyde 3-phosphate <=> Glycerone phosphate (R01015, EC 5.3.1.1). Catalysed by triosephosphate isomerase (TIM): CYPRO_2110.
6. D-Glyceraldehyde 3-phosphate <=> 3-Phospho-D-glyceroyl phosphate. D-Glyceraldehyde 3-phosphate + Orthophosphate + NAD+ <=> 3-Phospho-D-glyceroyl phosphate + NADH + H+ (R01061, EC 1.2.1.12). Catalysed by glyceraldehyde 3-phosphate dehydrogenase (phosphorylating): CYPRO_2079.
7. 3-Phospho-D-glyceroyl phosphate <=> 3-Phospho-D-glycerate. ATP + 3-Phospho-D-glycerate <=> ADP + 3-Phospho-D-glyceroyl phosphate (R01512, EC 2.7.2.3). Catalysed by phosphoglycerate kinase: CYPRO_1103.
8. 3-Phospho-D-glycerate <=> 2-Phospho-D-glycerate. 2-Phospho-D-glycerate <=> 3-Phospho-D-glycerate (R01518, EC 5.4.2.12). Catalysed by 2,3-bisphosphoglycerate-independent phosphoglycerate mutase: CYPRO_2689.
9. 2-Phospho-D-glycerate <=> Phosphoenolpyruvate. 2-Phospho-D-glycerate <=> Phosphoenolpyruvate + H2O (R00658, EC 4.2.1.11). Catalysed by enolase 1/2/3: CYPRO_3332.
10. Phosphoenolpyruvate <=> Pyruvate. ATP + Pyruvate <=> ADP + Phosphoenolpyruvate (R00200, EC 2.7.1.40). Catalysed by pyruvate kinase: CYPRO_1373, CYPRO_2699.

## Reaction sequence 7
1. L-Glutamate <=> L-Glutamyl-tRNA(Glu). tRNA(Glu) + L-Glutamate + ATP <=> L-Glutamyl-tRNA(Glu) + Diphosphate + AMP (R05578, EC 6.1.1.17). Catalysed by glutamyl-tRNA synthetase: CYPRO_0351.
2. L-Glutamyl-tRNA(Glu) <=> (S)-4-Amino-5-oxopentanoate. L-Glutamyl-tRNA(Glu) + NADPH + H+ <=> (S)-4-Amino-5-oxopentanoate + tRNA(Glu) + NADP+ (R04109, EC 1.2.1.70). Catalysed by glutamyl-tRNA reductase: CYPRO_2823.
3. (S)-4-Amino-5-oxopentanoate <=> 5-Aminolevulinate. 5-Aminolevulinate <=> (S)-4-Amino-5-oxopentanoate (R02272, EC 5.4.3.8). Catalysed by glutamate-1-semialdehyde 2,1-aminomutase: CYPRO_2816.
4. 5-Aminolevulinate <=> Porphobilinogen. 2 5-Aminolevulinate <=> Porphobilinogen + 2 H2O (R00036, EC 4.2.1.24). Catalysed by porphobilinogen synthase: CYPRO_2818.
5. Porphobilinogen <=> Hydroxymethylbilane. 4 Porphobilinogen + H2O <=> Hydroxymethylbilane + 4 Ammonia (R00084, EC 2.5.1.61). Catalysed by hydroxymethylbilane synthase: CYPRO_2822.
6. Hydroxymethylbilane <=> Uroporphyrinogen III. Hydroxymethylbilane <=> Uroporphyrinogen III + H2O (R03165, EC 4.2.1.75). Catalysed by uroporphyrinogen-III synthase: CYPRO_2821.
7. Uroporphyrinogen III <=> Coproporphyrinogen III. Uroporphyrinogen III <=> Coproporphyrinogen III + 4 CO2 (R03197, EC 4.1.1.37). Catalysed by uroporphyrinogen decarboxylase: CYPRO_2820.
8. Coproporphyrinogen III <=> Protoporphyrinogen IX. Coproporphyrinogen III + Oxygen <=> Protoporphyrinogen IX + 2 CO2 + 2 H2O (R03220, EC 1.3.3.3). Catalysed by coproporphyrinogen III oxidase: CYPRO_2819. Alternatively: Coproporphyrinogen III + 2 S-Adenosyl-L-methionine <=> Protoporphyrinogen IX + 2 CO2 + 2 L-Methionine + 2 5'-Deoxyadenosine (R06895, EC 1.3.98.3). Catalysed by oxygen-independent coproporphyrinogen III oxidase: CYPRO_0417.
9. Protoporphyrinogen IX <=> Protoporphyrin. Protoporphyrinogen IX + 3 Oxygen <=> Protoporphyrin + 3 Hydrogen peroxide (R03222, EC 1.3.3.4). Catalysed by protoporphyrinogen/coproporphyrinogen III oxidase: CYPRO_0123.
10. Protoporphyrin <=> Heme. Protoporphyrin + Fe2+ <=> Heme + 2 H+ (R00310, EC 4.98.1.1). Catalysed by protoporphyrin/coproporphyrin ferrochelatase: CYPRO_2824.

## Reaction sequence 8
1. 5-Phospho-alpha-D-ribose 1-diphosphate <=> 1-(5-Phospho-D-ribosyl)-ATP. 1-(5-Phospho-D-ribosyl)-ATP + Diphosphate <=> ATP + 5-Phospho-alpha-D-ribose 1-diphosphate (R01071, EC 2.4.2.17). Catalysed by ATP phosphoribosyltransferase: CYPRO_2373.
2. 1-(5-Phospho-D-ribosyl)-ATP <=> Phosphoribosyl-AMP. 1-(5-Phospho-D-ribosyl)-ATP + H2O <=> Phosphoribosyl-AMP + Diphosphate (R04035, EC 3.6.1.31). Catalysed by phosphoribosyl-AMP cyclohydrolase / phosphoribosyl-ATP pyrophosphohydrolase: CYPRO_1746.
3. Phosphoribosyl-AMP <=> 5-(5-Phospho-D-ribosylaminoformimino)-1-(5-phosphoribosyl)-imidazole-4-carboxamide. Phosphoribosyl-AMP + H2O <=> 5-(5-Phospho-D-ribosylaminoformimino)-1-(5-phosphoribosyl)-imidazole-4-carboxamide (R04037, EC 3.5.4.19). Catalysed by phosphoribosyl-AMP cyclohydrolase / phosphoribosyl-ATP pyrophosphohydrolase: CYPRO_1746.
4. 5-(5-Phospho-D-ribosylaminoformimino)-1-(5-phosphoribosyl)-imidazole-4-carboxamide <=> N-(5'-Phospho-D-1'-ribulosylformimino)-5-amino-1-(5''-phospho-D-ribosyl)-4-imidazolecarboxamide (R04640, EC 5.3.1.16). Catalysed by phosphoribosylformimino-5-aminoimidazole carboxamide ribotide isomerase: CYPRO_2368.

This pathway is Metabolic pathways - Cyclonatronum proteinivorum.
KEGG pathway cprv01100
Class: Pathway map
